One subsystem of Thiomicrospira denitrificans ATCC 33889 (ModelSEED/ProjectNotebooks), a genome-scale metabolic model of Sulfurimonas denitrificans DSM 1251: 9 reactions and 8 genes.
The model file names no subsystems; reactions are grouped by the subsystem or pathway that their identifiers have in BiGG, VMH, KEGG or MetaCyc, so a group may be only a fragment of its pathway.

1. (S)-Malate hydro-lyase, EC 4.2.1.2
   L-Malate <-> H2O + Fumarate  (cytosol)
   Genes: peg_1737

2. isocitrate hydro-lyase, EC 4.2.1.3
   Isocitrate <-> H2O + cis-Aconitate  (cytosol)
   Genes: peg_1728

3. citrate hydro-lyase, EC 4.2.1.3, 4.2.1.4
   Citrate <-> H2O + cis-Aconitate  (cytosol)
   Genes: peg_1728

4. Isocitrate:NADP+ oxidoreductase (decarboxylating), EC 1.1.1.42
   Isocitrate + NADP <-> Oxalosuccinate + H+ + NADPH  (cytosol)
   Genes: peg_1735

5. Oxalosuccinate:NADP+ oxidoreductase (decarboxylating), EC 1.1.1.42, 4.1.1.-
   Oxalosuccinate + H+ -> 2-Oxoglutarate + CO2  (cytosol)
   Genes: peg_1735

6. Succinate:CoA ligase (ADP-forming), EC 6.2.1.5
   CoA + ATP + Succinate <-> ADP + Succinyl-CoA + Phosphate  (cytosol)
   Genes: peg_1739 and peg_1738

7. (S)-malate:NAD+ oxidoreductase, EC 1.1.1.299, 1.1.1.37
   NAD + L-Malate <-> NADH + H+ + Oxaloacetate  (cytosol)
   Genes: peg_1736

8. Citrate oxaloacetate-lyase ((pro-3S)-CH2COO- -> acetyl-CoA), EC 2.3.3.1, 2.3.3.16, 2.3.3.3
   H2O + Oxaloacetate + Acetyl-CoA -> CoA + Citrate + H+  (cytosol)
   Genes: peg_822

9. ATP:citrate oxaloacetate-lyase ((pro-3S)-CH2COO- ->acetyl-CoA), EC 2.3.3.8
   CoA + ATP + Citrate <-> ADP + Oxaloacetate + Phosphate + Acetyl-CoA  (cytosol)
   Genes: peg_1849

Genes: peg_1728, peg_1737, peg_1735, peg_1739, peg_1738, peg_822, peg_1849, peg_1736

Subsystem: Citrate cycle (TCA cycle)